faecalibacterium_taiwanense (brovolia/bacmodel): mycolyl-arabinogalactan-peptidoglycan complex biosynthesis
Organism: Faecalibacterium taiwanense
4 reactions and 2 genes.

1. UDPglucose 4-epimerase, EC 5.1.3.2
   UDP-glucose <-> UDP-galactose  (cytosol)
   Genes: scaffold9_size116222_9

2. UDP-D-galactopyranose furanomutase, EC 5.4.99.9
   UDP-galactose <-> UDP-D-galacto-1,4-furanose  (cytosol)
   Genes: scaffold2_size492260_229

3. UDP-N-acetyl-D-glucosamine 4-epimerase, EC 5.1.3.7
   UDP-N-acetylglucosamine <-> UDP-N-acetyl-D-galactosamine  (cytosol)
   Genes: scaffold9_size116222_9

4. dTDPglucose 4-epimerase, EC 5.1.3.2
   dTDPglucose <-> dTDP-galactose  (cytosol)
   Genes: scaffold9_size116222_9

Genes: scaffold9_size116222_9, scaffold2_size492260_229